glucosinolate biosynthesis from hexahomomethionine in an organism or community that the file does not name
Subsystem of Clostridium_sp_M62 (aitorres2/Analysis-of-Metabolic-Interactions-in-a-Synthetic-Consortium-Including-Butyrogenic-Gut-Microbes), a genome-scale metabolic model of an organism or community that the file does not name. It holds 7 reactions and 3 genes.

- H2O + L-Cysteine -> H+ + Pyruvate + NH3 + H2S in the cytosol. L-Cysteine hydrogen-sulfide-lyase (deaminating; pyruvate-forming) (EC 4.4.1.13, 4.4.1.6, 4.4.1.8), encoded by contig_11_61739_62878 or contig_21_89334_88171 or contig_4_139240_138014.
- H2O + L-Cystine <-> Pyruvate + NH3 + Thiocysteine in the cytosol. L-Cystine L-Cysteine-lyase (deaminating) (EC 4.4.1.13, 4.4.1.6, 4.4.1.8), encoded by contig_11_61739_62878 or contig_21_89334_88171 or contig_4_139240_138014.
- H2O + Cystathionine -> Pyruvate + NH3 + Homocysteine in the cytosol. Cystathionine L-homocysteine-lyase (deaminating) (EC 4.4.1.13, 4.4.1.6, 4.4.1.8), encoded by contig_11_61739_62878 or contig_21_89334_88171 or contig_4_139240_138014.
- H2O + Selenocystathionine -> Pyruvate + NH3 + Selenohomocysteine in the cytosol. Selenocystathionine L-homocysteine-lyase (deaminating) (EC 4.4.1.13, 4.4.1.6, 4.4.1.8), encoded by contig_11_61739_62878 or contig_21_89334_88171 or contig_4_139240_138014.
- H2O + H+ + S-Alkyl-L-cysteine -> Pyruvate + NH3 + Alkyl thiol in the cytosol. S-Alkyl-L-cysteine alkylthiol-lyase (deaminating) (EC 4.4.1.13, 4.4.1.6, 4.4.1.8), encoded by contig_11_61739_62878 or contig_21_89334_88171 or contig_4_139240_138014.
- H2O + H+ + S-Aryl-L-cysteine -> Pyruvate + NH3 + RSH in the cytosol. RS-CH2-CH(NH3+)COO- thiol-lyase (deaminating) (EC 4.4.1.13, 4.4.1.6, 4.4.1.8), encoded by contig_11_61739_62878 or contig_21_89334_88171 or contig_4_139240_138014.
- H2O + (2R)-2-azaniumyl-4-{[(2R)-2-azaniumyl-2-carboxylatoethyl]sulfanyl}butanoate -> Pyruvate + NH3 + Homocysteine in the cytosol. L-cystathionine L-homocysteine-lyase (deaminating; pyruvate-forming) (EC 4.4.1.13, 4.4.1.6, 4.4.1.8), encoded by contig_11_61739_62878 or contig_21_89334_88171 or contig_4_139240_138014.

Genes: contig_11_61739_62878, contig_21_89334_88171, contig_4_139240_138014